One subsystem of Serinicoccus-marinus (paromita98/RECONSTRUCTION-OF-GENOME-SCALE-METABOLIC-MODEL), a genome-scale metabolic model of Serinicoccus marinus: 9 reactions and 1 gene.

1. sn-Glycero-3-phosphocholine glycerophosphohydrolase, EC 3.1.4.46
   H2O + Glycerophosphocholine => H+ + Choline + Glycerol-3-phosphate  (cytosol)
   Genes: NZ_CP043808_1_1514780_1513986

2. 1-(sn-glycero-3-phospho)-1D-myo-inositol glycerophosphohydrolase, EC 3.1.4.46
   H2O + sn-glycero-3-Phospho-1-inositol => H+ + Glycerol-3-phosphate + L-Inositol  (cytosol)
   Genes: NZ_CP043808_1_1514780_1513986

3. sn-Glycero-3-phosphoethanolamine glycerophosphohydrolase, EC 3.1.4.46
   H2O + Glycerophosphoethanolamine => H+ + Glycerol-3-phosphate + Aminoethanol  (cytosol)
   Genes: NZ_CP043808_1_1514780_1513986

4. CDP-choline:1,2-diacyl-sn-glycerol cholinephosphotransferase, EC 2.7.8.2, 2.7.8.16
   CDPcholine + 1,2-Diacyl-sn-glycerol => H+ + CMP + Lecithin  (cytosol)

5. CDP-choline:1-alkyl-2-acetylglycerol cholinephosphotransferase, EC 2.7.8.2, 2.7.8.16
   CDPcholine + 1-Alkyl-2-acetyl-sn-glycerol <=> H+ + CMP + 2-Acetyl-1-alkyl-sn-glycero-3-phosphocholine  (cytosol)

6. CMP-N-trimethyl-2-aminoethylphosphonate:1,2-diacylglycerol cholinephosphotransferase, EC 2.7.8.2, 2.7.8.16
   CMP-2-trimethylaminoethylphosphonate + 1,2-Diacyl-sn-glycerol <=> H+ + CMP + Diacylglyceryl-2-trimethylaminoethylphosphonate  (cytosol)

7. rxn07266, EC 2.7.8.2, 2.7.8.16
   CDPcholine + 1-Alkyl-2-acylglycerol <=> H+ + CMP + 1-Radyl-2-acyl-sn-glycero-3-phosphocholine  (cytosol)

8. Glycerophosphodiester phosphodiesterase (Glycerophosphoserine), EC 3.1.4.46
   H2O + Glycerophosphoserine => H+ + L-Serine + Glycerol-3-phosphate  (cytosol)
   Genes: NZ_CP043808_1_1514780_1513986

9. Glycerophosphodiester phosphodiesterase (Glycerophosphoglycerol), EC 3.1.4.46
   H2O + Glycerophosphoglycerol => H+ + Glycerol-3-phosphate + Glycerol  (cytosol)
   Genes: NZ_CP043808_1_1514780_1513986

Subsystem: anandamide biosynthesis I